Gut microbiome atlas model msp_0845: Primary bile acid biosynthesis
Organism: [Clostridium] sp. CAG:440 (metagenomic species pangenome msp_0845)
4 reactions.
The model file names no subsystems; reactions are grouped by the subsystem or pathway that their identifiers have in BiGG, VMH, KEGG or MetaCyc, so a group may be only a fragment of its pathway.

- H2O + Taurocholate <=> Taurine + Cholate in the cytosol. Taurocholate amidohydrolase (EC 3.5.1.24), no gene assigned.
- H2O + Taurochenodeoxycholate <=> Taurine + Chenodiol in the cytosol. chenodeoxycholoyltaurine amidohydrolase (EC 3.5.1.24, 3.5.1.74), no gene assigned.
- H2O + Glycochenodeoxycholate <=> Glycine + Chenodiol in the cytosol. Glycochenodeoxycholate amidohydrolase (EC 3.5.1.24), no gene assigned.
- H2O + Glycocholate <=> Glycine + Cholate in the cytosol. Glycocholate amidohydrolase (EC 3.5.1.24), no gene assigned.